One subsystem of Path2Models BMID000000142285, a genome-scale metabolic model of Sinorhizobium fredii USDA 257: 2 reactions and 1 gene.
The model assigns no subsystems; reactions are grouped by the KEGG pathway of their KEGG reaction, so a group may be only a fragment of its pathway. Arrows are two-way because the pipeline did not curate directions.

1. R07809_c, EC 3.2.1.52
   H2O + MNXM9280 <=> N-acetyl-D-galactosamine + MNXM9325  (intracellular)
   Genes: USDA257_c10340

2. R07810_c, EC 3.2.1.52
   H2O + MNXM7904 <=> N-acetyl-D-galactosamine + MNXM9325  (intracellular)
   Genes: USDA257_c10340

Subsystem: Glycosaminoglycan degradation